Arginine and proline metabolism - Leclercia sp. LSNIH3
KEGG pathway leh00330
Organism: Leclercia sp. LSNIH3 (Prokaryotes > Bacteria > Enterobacteria > Leclercia)
Genes are placed on KEGG's reference pathway by orthology. The organism may not use every step.
Class: Metabolism > Amino acid metabolism

[Arginine succinyltransferase pathway, arginine => glutamate (module M00879, complete in this genome)]
(1) L-Arginine => N2-Succinyl-L-arginine. Succinyl-CoA + L-Arginine <=> CoA + N2-Succinyl-L-arginine (R00832, EC 2.3.1.109). Catalysed by arginine N-succinyltransferase: C3F35_02205.
(2) N2-Succinyl-L-arginine => N2-Succinyl-L-ornithine. N2-Succinyl-L-arginine + 2 H2O <=> N2-Succinyl-L-ornithine + CO2 + 2 Ammonia (R04189, EC 3.5.3.23). Catalysed by succinylarginine dihydrolase: astB (C3F35_02195).
(3) N2-Succinyl-L-ornithine => N-Succinyl-L-glutamate 5-semialdehyde. N2-Succinyl-L-ornithine + 2-Oxoglutarate <=> N-Succinyl-L-glutamate 5-semialdehyde + L-Glutamate (R04217, EC 2.6.1.81). Catalysed by succinylornithine aminotransferase: C3F35_02210.
(4) N-Succinyl-L-glutamate 5-semialdehyde => N-Succinyl-L-glutamate. N-Succinyl-L-glutamate 5-semialdehyde + NAD+ + H2O <=> N-Succinyl-L-glutamate + NADH + H+ (R05049, EC 1.2.1.71). Catalysed by succinylglutamic semialdehyde dehydrogenase: astD (C3F35_02200).
(5) N-Succinyl-L-glutamate => L-Glutamate. N-Succinyl-L-glutamate + H2O <=> L-Glutamate + Succinate (R00411, EC 3.5.1.96). Catalysed by succinylglutamate desuccinylase: astE (C3F35_02190).

[Polyamine biosynthesis, arginine => agmatine => putrescine => spermidine (module M00133, complete in this genome)]
(1) L-Arginine => Agmatine. L-Arginine <=> Agmatine + CO2 (R00566, EC 4.1.1.19). Catalysed by arginine decarboxylase: C3F35_15800.
(2) Agmatine => Putrescine. Agmatine + H2O <=> Putrescine + Urea (R01157, EC 3.5.3.11). Catalysed by agmatinase: speB (C3F35_15805).
(3) New starting compound: S-Adenosyl-L-methionine => S-Adenosylmethioninamine. S-Adenosyl-L-methionine + H+ <=> S-Adenosylmethioninamine + CO2 (R00178, EC 4.1.1.50). Catalysed by S-adenosylmethionine decarboxylase: C3F35_07870.
(4) S-Adenosylmethioninamine + Putrescine => Spermidine. S-Adenosylmethioninamine + Putrescine <=> 5'-Methylthioadenosine + Spermidine (R01920, EC 2.5.1.16). Catalysed by spermidine synthase: C3F35_07865.

[Proline biosynthesis, glutamate => proline (module M00015, complete in this genome)]
(1) L-Glutamate => L-Glutamyl 5-phosphate. ATP + L-Glutamate <=> ADP + L-Glutamyl 5-phosphate (R00239, EC 2.7.2.11). Catalysed by glutamate 5-kinase: C3F35_07330.
(2) L-Glutamyl 5-phosphate => L-Glutamate 5-semialdehyde. L-Glutamate 5-semialdehyde + Orthophosphate + NADP+ <=> L-Glutamyl 5-phosphate + NADPH + H+ (R03313, EC 1.2.1.41). Catalysed by glutamate-5-semialdehyde dehydrogenase: proA (C3F35_07325).
(3) L-Glutamate 5-semialdehyde <=> (S)-1-Pyrroline-5-carboxylate. L-Glutamate 5-semialdehyde <=> (S)-1-Pyrroline-5-carboxylate + H2O (R03314). Non-enzymatic.
(4) (S)-1-Pyrroline-5-carboxylate <=> L-Proline. L-Proline + NADP+ <=> (S)-1-Pyrroline-5-carboxylate + NADPH + H+ (R01251, EC 1.5.1.2). Catalysed by pyrroline-5-carboxylate reductase: C3F35_06815.

[Polyamine biosynthesis, arginine => ornithine => putrescine (module M00134, complete in this genome)]
(1) L-Arginine => L-Ornithine. L-Arginine + H2O <=> L-Ornithine + Urea (R00551, EC 3.5.3.1). Catalysed by arginase: C3F35_01080.
(2) L-Ornithine => Putrescine. L-Ornithine <=> Putrescine + CO2 (R00670, EC 4.1.1.17). Catalysed by ornithine decarboxylase: C3F35_15670.

[Proline degradation, proline => glutamate (module M00970, complete in this genome)]
(1) L-Proline => (S)-1-Pyrroline-5-carboxylate. L-Proline + Quinone <=> (S)-1-Pyrroline-5-carboxylate + Hydroquinone (R01253, EC 1.5.5.2). Catalysed by RHH-type transcriptional regulator, proline utilization regulon repressor / proline dehydrogenase / delta 1-pyrroline-5-carboxylate dehydrogenase: putA (C3F35_03145).
(2) (S)-1-Pyrroline-5-carboxylate <=> L-Glutamate 5-semialdehyde. L-Glutamate 5-semialdehyde <=> (S)-1-Pyrroline-5-carboxylate + H2O (R03314). Non-enzymatic.
(3) L-Glutamate 5-semialdehyde => L-Glutamate. L-Glutamate 5-semialdehyde + NADP+ + H2O <=> L-Glutamate + NADPH + H+ (R13148, EC 1.2.1.88). Catalysed by RHH-type transcriptional regulator, proline utilization regulon repressor / proline dehydrogenase / delta 1-pyrroline-5-carboxylate dehydrogenase: putA.

[Further reactions]
* N4-Acetylaminobutanal => 4-Acetamidobutanoate. N4-Acetylaminobutanal + NAD+ + H2O <=> 4-Acetamidobutanoate + NADH + H+ (R05050, EC 1.2.1.3). Catalysed by aldehyde dehydrogenase (NAD+): C3F35_08955.
* gamma-Glutamyl-gamma-aminobutyraldehyde => 4-(L-gamma-Glutamylamino)butanoate. gamma-Glutamyl-gamma-aminobutyraldehyde + NAD+ + H2O <=> 4-(L-gamma-Glutamylamino)butanoate + NADH + H+ (R07417, EC 1.2.1.99). Catalysed by 4-(gamma-glutamylamino)butanal dehydrogenase: C3F35_07030.
* gamma-Glutamyl-gamma-aminobutyraldehyde => 4-(L-gamma-Glutamylamino)butanoate. gamma-Glutamyl-gamma-aminobutyraldehyde + NADP+ + H2O <=> 4-(L-gamma-Glutamylamino)butanoate + NADPH + H+ (R07418, EC 1.2.1.99). Catalysed by 4-(gamma-glutamylamino)butanal dehydrogenase: C3F35_07030.
* (S)-1-Pyrroline-5-carboxylate <=> L-Proline. L-Proline + NAD+ <=> (S)-1-Pyrroline-5-carboxylate + NADH + H+ (R01248, EC 1.5.1.2). Catalysed by pyrroline-5-carboxylate reductase: C3F35_06815.
* 4-Guanidinobutanamide => 4-Guanidinobutanoate. 4-Guanidinobutanamide + H2O <=> 4-Guanidinobutanoate + Ammonia (R03180, EC 3.5.1.4). Catalysed by amidase: C3F35_01720, C3F35_21225.
* 4-Aminobutyraldehyde => 4-Aminobutanoate. 4-Aminobutyraldehyde + NADP+ + H2O <=> 4-Aminobutanoate + NADPH + H+ (R01986, EC 1.2.1.3). Catalysed by aldehyde dehydrogenase (NAD+): C3F35_08955.
* 4-Aminobutyraldehyde => 4-Aminobutanoate. 4-Aminobutyraldehyde + NAD+ + H2O <=> 4-Aminobutanoate + NADH + H+ (R02549, EC 1.2.1.19, 1.2.1.3). Catalysed by aldehyde dehydrogenase (NAD+): C3F35_08955; aminobutyraldehyde dehydrogenase: patD (C3F35_09125), patD (C3F35_22970).
* Putrescine => 4-Aminobutyraldehyde. Putrescine + 2-Oxoglutarate <=> 4-Aminobutyraldehyde + L-Glutamate (R01155, EC 2.6.1.82). Catalysed by putrescine aminotransferase: ygjG (C3F35_15085).
* Creatinine => N-Methylhydantoin. Creatinine + H2O <=> N-Methylhydantoin + Ammonia (R02922, EC 3.5.4.21). Catalysed by cytosine/creatinine deaminase: C3F35_13685.
* L-Glutamate 5-semialdehyde => L-Glutamate. L-Glutamate 5-semialdehyde + NAD+ + H2O <=> L-Glutamate + NADH + H+ (R00245, EC 1.2.1.88). Catalysed by RHH-type transcriptional regulator, proline utilization regulon repressor / proline dehydrogenase / delta 1-pyrroline-5-carboxylate dehydrogenase: putA.
* (S)-1-Pyrroline-5-carboxylate => L-Glutamate. (S)-1-Pyrroline-5-carboxylate + NAD+ + 2 H2O <=> L-Glutamate + NADH + H+ (R00707, EC 1.2.1.88). Catalysed by RHH-type transcriptional regulator, proline utilization regulon repressor / proline dehydrogenase / delta 1-pyrroline-5-carboxylate dehydrogenase: putA.
* L-1-Pyrroline-3-hydroxy-5-carboxylate => Hydroxyproline. Hydroxyproline + NAD+ <=> L-1-Pyrroline-3-hydroxy-5-carboxylate + NADH + H+ (R03291, EC 1.5.1.2). Catalysed by pyrroline-5-carboxylate reductase: C3F35_06815.
* L-1-Pyrroline-3-hydroxy-5-carboxylate => Hydroxyproline. Hydroxyproline + NADP+ <=> L-1-Pyrroline-3-hydroxy-5-carboxylate + NADPH + H+ (R03293, EC 1.5.1.2). Catalysed by pyrroline-5-carboxylate reductase: C3F35_06815.
* L-4-Hydroxyglutamate semialdehyde => L-erythro-4-Hydroxyglutamate. L-erythro-4-Hydroxyglutamate + NADH + H+ <=> L-4-Hydroxyglutamate semialdehyde + NAD+ + H2O (R05051, EC 1.2.1.88). Catalysed by RHH-type transcriptional regulator, proline utilization regulon repressor / proline dehydrogenase / delta 1-pyrroline-5-carboxylate dehydrogenase: putA.
* L-erythro-4-Hydroxyglutamate => (4R)-4-Hydroxy-2-oxoglutarate. L-erythro-4-Hydroxyglutamate + 2-Oxoglutarate <=> (4R)-4-Hydroxy-2-oxoglutarate + L-Glutamate (R05052, EC 2.6.1.1). Catalysed by aspartate aminotransferase: C3F35_03825.
* L-1-Pyrroline-3-hydroxy-5-carboxylate => L-erythro-4-Hydroxyglutamate. L-1-Pyrroline-3-hydroxy-5-carboxylate + NAD+ + 2 H2O <=> L-erythro-4-Hydroxyglutamate + NADH + H+ (R04444, EC 1.2.1.88). Catalysed by RHH-type transcriptional regulator, proline utilization regulon repressor / proline dehydrogenase / delta 1-pyrroline-5-carboxylate dehydrogenase: putA.
* L-1-Pyrroline-3-hydroxy-5-carboxylate => L-erythro-4-Hydroxyglutamate. L-1-Pyrroline-3-hydroxy-5-carboxylate + NADP+ + 2 H2O <=> L-erythro-4-Hydroxyglutamate + NADPH + H+ (R04445, EC 1.2.1.88). Catalysed by RHH-type transcriptional regulator, proline utilization regulon repressor / proline dehydrogenase / delta 1-pyrroline-5-carboxylate dehydrogenase: putA.

[Compounds on the reference map, across all species]
Peptide; S-Adenosyl-L-methionine; Pyruvate; L-Glutamate; Glyoxylate; L-Arginine; L-Ornithine; Urea; Putrescine; L-Proline; Agmatine; Sarcosine; p-Coumaroyl-CoA; Creatine; Spermidine; 4-Aminobutanoate; Feruloyl-CoA; 5-Aminopentanoate; N-Carbamoylputrescine; L-Aspartate 4-semialdehyde; Nitric oxide; 4-Aminobutyraldehyde; Guanidinoacetate; Spermine; D-Proline; Creatinine; Homocarnosine; 1,3-Diaminopropane; 4-Guanidinobutanoate; N-Carbamoylsarcosine; 5-Amino-2-oxopentanoic acid; S-Adenosylmethioninamine; Hydroxyproline; L-Glutamate 5-semialdehyde; N-Acetyl-L-glutamate 5-semialdehyde; Nopaline; Phosphocreatine; N-Methylhydantoin; 4-Guanidinobutanal; N-Acetylputrescine; 4-Acetamidobutanoate; 4-Guanidinobutanamide; Phosphoguanidinoacetate; L-Glutamyl 5-phosphate; N2-Succinyl-L-arginine; Norspermidine; N2-Succinyl-L-ornithine; 1-Pyrroline-2-carboxylate; 5-Guanidino-2-oxopentanoate; (S)-1-Pyrroline-5-carboxylate; Octopine; L-1-Pyrroline-3-hydroxy-5-carboxylate; trans-3-Hydroxy-L-proline; N-Succinyl-L-glutamate; N-Succinyl-L-glutamate 5-semialdehyde; N(omega)-Hydroxyarginine; N4-Acetylaminobutanal; L-4-Hydroxyglutamate semialdehyde; L-Arginine phosphate; (4R)-4-Hydroxy-2-oxoglutarate; L-erythro-4-Hydroxyglutamate; Feruloylputrescine; gamma-L-Glutamylputrescine; gamma-Glutamyl-gamma-aminobutyraldehyde; 4-(L-gamma-Glutamylamino)butanoate; Carboxyspermidine; Carboxynorspermidine; p-Coumaroylputrescine; cis-3-Hydroxy-L-proline; N1-(3-Aminopropyl)agmatine; N1-[(S)-3-amino-3-carboxypropyl]agmatine

[Modules complete in this genome]
* Polyamine biosynthesis, arginine => ornithine => putrescine (M00134)
* Polyamine biosynthesis, arginine => agmatine => putrescine => spermidine (M00133)
* Proline biosynthesis, glutamate => proline (M00015)
* Arginine succinyltransferase pathway, arginine => glutamate (M00879)
* Proline degradation, proline => glutamate (M00970)

[Related pathways]
* Citrate cycle (TCA cycle); Arginine biosynthesis; Alanine, aspartate and glutamate metabolism; Glycine, serine and threonine metabolism; Cysteine and methionine metabolism; Lysine degradation; beta-Alanine metabolism; D-Amino acid metabolism; Glutathione metabolism; Glyoxylate and dicarboxylate metabolism; Butanoate metabolism; Pantothenate and CoA biosynthesis
